One subsystem of SRR9222082.asm1 (Gibbons-Lab/2021_microbiome_course_data), a genome-scale metabolic model of an organism or community that the file does not name: 5 reactions and 3 genes.
The model file names no subsystems; reactions are grouped by the subsystem or pathway that their identifiers have in BiGG, VMH, KEGG or MetaCyc, so a group may be only a fragment of its pathway.

1. Nicotinate-mononucleotide adenylyltransferase, EC 6.3.5.1
   ATP + Deamino-NAD+ + L-Glutamine + H2O -> AMP + L-Glutamate + H+ + NAD+ + Diphosphate  (cytosol)
   Genes: k141_9_24

2. Nicotinamide ribonucleotide phosphohydrolase, EC 3.1.3.-, 3.1.3.5
   H2O + NMN -> Phosphate + N Ribosylnicotinamide  (cytosol)
   Genes: k141_12_75

3. Purine nucleoside phosphorylase, EC 2.4.2.1
   Phosphate + N Ribosylnicotinamide <-> H+ + Nicotinamide + Alpha-D-Ribose 1-phosphate  (cytosol)
   Genes: k141_45_500

4. Nucleotide phosphatase, EC 2.4.2.1
   H+ + Nicotinate + Alpha-D-Ribose 1-phosphate -> Nicotinate D-ribonucleoside + Phosphate  (cytosol)
   Genes: k141_45_500

5. 5'-nucleotidase, EC 3.1.3.-, 3.1.3.5
   H2O + Nicotinate D-ribonucleotide -> Nicotinate D-ribonucleoside + Phosphate  (cytosol)
   Genes: k141_12_75

Subsystem: NAD Metabolism